Exchange/demand reaction in Escherichia coli O104 H4 str 11 02281
Subsystem of AGORA2 Escherichia coli O104 H4 str 11 02281, a genome-scale metabolic model of Escherichia coli O104 H4 str 11 02281, version 2.01. It holds 582 reactions and 115 genes.

1. Demand for ATP, Cytosolic
   ATP + H2O → ADP + H+ + phosphate  (cytosol)

2. DNA replication
   → DNA replication  (cytosol)
   Genes: unknown gene and BAE61_RS19860 and (WP_001276120.1 or BAE61_RS14320 or BAE61_RS22940) and BAE61_RS13605 and BAE61_RS01530 and BAE61_RS17530 and unknown gene and (WP_000072067.1 or BAE61_RS09085) and BAE61_RS05130 and (WP_001141540.1 or WP_001260358.1 or BAE61_RS18090 or BAE61_RS05365 or WP_000918827.1) and BAE61_RS09095 and unknown genes and BAE61_RS05175 and BAE61_RS10060 and BAE61_RS19100 and unknown gene and (WP_001281210.1 or BAE61_RS26845) and unknown gene and BAE61_RS00700 and (BAE61_RS09100 or WP_000059111.1) and BAE61_RS12955 and unknown gene

3. Protein biosynthesis
   → Protein biosynthesis  (cytosol)
   Genes: BAE61_RS08435 and BAE61_RS24845 and BAE61_RS21505 and BAE61_RS06650 and BAE61_RS00650 and BAE61_RS17550 and BAE61_RS05885 and BAE61_RS06600 and BAE61_RS15330 and BAE61_RS06550 and BAE61_RS06580 and BAE61_RS06555 and BAE61_RS02535 and BAE61_RS13905 and BAE61_RS06905 and BAE61_RS06575 and BAE61_RS06610 and BAE61_RS16735 and BAE61_RS15740 and BAE61_RS15755 and BAE61_RS06645 and (BAE61_RS06540 or BAE61_RS18215) and BAE61_RS05990 and BAE61_RS08430 and BAE61_RS06635 and BAE61_RS06620 and BAE61_RS05360 and BAE61_RS06185 and BAE61_RS05985 and BAE61_RS01475 and BAE61_RS06595 and BAE61_RS06590 and BAE61_RS06585 and BAE61_RS06615 and unknown gene and BAE61_RS06525 and BAE61_RS06565 and BAE61_RS06535 and BAE61_RS17455 and BAE61_RS06560 and BAE61_RS06685 and BAE61_RS06605 and (BAE61_RS03955 or BAE61_RS14665) and BAE61_RS15760 and BAE61_RS06530 and BAE61_RS06625 and BAE61_RS06570 and BAE61_RS15320 and BAE61_RS08020 and BAE61_RS06630 and BAE61_RS06640 and BAE61_RS15770 and BAE61_RS06690 and BAE61_RS23950 and unknown gene and BAE61_RS21700 and BAE61_RS19370 and BAE61_RS15745 and BAE61_RS19870 and (BAE61_RS18220 or BAE61_RS13610) and BAE61_RS09105 and unknown gene and BAE61_RS16720 and BAE61_RS08025 and BAE61_RS02855 and BAE61_RS02520 and BAE61_RS15335 and BAE61_RS13910 and BAE61_RS12025 and BAE61_RS06190 and unknown gene and BAE61_RS06515 and BAE61_RS15615 and BAE61_RS02030 and BAE61_RS13900 and BAE61_RS26250 and (WP_000004454.1 or BAE61_RS06480)

4. RNA transcription
   → RNA transcription  (cytosol)
   Genes: BAE61_RS13920 and unknown genes and BAE61_RS02310 and unknown gene and BAE61_RS13915 and (WP_000437371.1 or BAE61_RS05370) and BAE61_RS02525 and BAE61_RS27300 and BAE61_RS05315 and BAE61_RS06520 and (WP_001031057.1 or BAE61_RS05905) and (WP_000239730.1 or BAE61_RS09110)

Boundary reactions, cytosol, leaves the system: 4-Hydroxy-benzyl alcohol; 5-deoxyribose; 5-Methylthio-D-ribose; S-Adenosyl-4-methylthio-2-oxobutanoate; glycolaldehyde; Hydroquinone; Sodium; Biotin; 5-Deoxyadenosine; glycine betaine; KDO(2)-lipid IV(A) with laurate; [ThiS protein].

Boundary reactions, cytosol, both ways: 4,5-dihydroxy-2,3-pentanedione; Produced biomass; 5,6-Dimethylbenzimidazole; Sulfur; Thiocarboxy-[ThiS protein].

Boundary reactions, extracellular space, both ways: 1,5-Diaminopentane; 1-hydroxy S-ibuprofen; 1-hydroxy S-ibuprofen-glucuronide; 1-OH-midazolam-glucuronide; 1-OH-midazolam; 2-Dehydro-3-deoxy-D-gluconate; 2-Demethylmenaquinone 8; 2-hydroxy-atorvastatin-acid / ortho-hydroxy-atorvastatin acid; 2-hydroxy-atorvastatin-acyl-glucuronide; 2-hydroxy-atorvastatin-lactone / ortho-hydroxy-atorvastatin lactone; 2-hydroxy-atorvastatin-lactone-glucuronide; 2-hydroxy-S-ibuprofen; 2-hydroxy S-ibuprofen-glucuronide; 2-Oxobutanoate; 2-Hydroxycarbamazepine; 2-Hydroxy Carbamazepine Glucuronide; 2-Hydroxymetronidazole; 2-Hydroxymetronidazole Glucuronide; L-dopa; 3-hydroxy S-ibuprofen; 3-hydroxy S-ibuprofen-glucuronide; 3-methoxy-acetaminophen; 3-Hydroxycarbamazepine; 3-Hydroxy Carbamazepine Glucuronide; 3-Hydroxydesloratadine; 3-Hydroxydesloratadine Glucuronide; 3-Hydroxy N-Desethylamiodarone (3-Hydroxy_MDEA) (M8); 3-Hydroxy N-Desethylamiodarone Glucuronide (3-Hydroxy_MDEA_Glc) (M15); 3-Hydroxymorphinan; 3-Hydroxymorphinan O-Glucuronide; 4-Aminobutanoate; 4-Aminobenzoate; 4-Dehydroxytempol; 4-Dehydroxytempol 1-O-Glucuronide; 4-OH-midazolam-glucuronide; (4-hydroxyphenyl)acetaldehyde; 4-Hydroxydiclofenac; 4-Hydroxydiclofenac Glucuronide; 4-Hydroxybenzyl Ketoprofen; 4-Hydroxybenzyl Ketoprofen Glucuronide; 4-Hydroxy Levamisole (M1); 4-Hydroxy Levamisole Glucuronide; 4-Hydroxymethamphetamine; 4-Hydroxymethamphetamine Glucuronide; 4-Hydroxypropanolol; 4-Hydroxypropranolol Glucuronide; 4-Hydroxytriazolam; 4-Hydroxy Triazolam Glucuronide; 4-Hydroxyvoriconazole; 4-Hydroxyvoriconazole Glucuronide; 4-OH-midazolam; 5-Aminosalicylic Acid (Mesalamine); 5-Fluorouracil; 5-Methyltetrahydrofolate; 5-Hydroxy-Sulfapyridine; 5-Hydroxy-Sulfapyridine-O-Glucuronide; 5-hydroxy-fluvastatin; 5-hydroxy-fluvastatin-glucuronide; 6-beta-OH-gliclazide; 6-beta-OH-gliclazide-glucuronide; 6-hydroxy-fluvastatin; 6-hydroxy-fluvastatin-glucuronide; 7-Aminoclonazepam; 7-beta-OH-gliclazide; 7-beta-OH-gliclazide-glucuronide; 7-Dehydrochenodeoxycholate; 3alpha,12alpha-Dihydroxy-7-oxo-5beta-cholanate; 7-hydroxy-Efavirenz; 7-hydroxy-Efavirenz Glucuronide; 8,14-Dihydroxyefavirenz; 8,14-Dihydroxyefavirenz Glucuronide; 8-hydroxy-Efavirenz; 8-hydroxy-Efavirenz Glucuronide; chenodeoxycholate; L-cysteate(1-); N-Hydroxylated Phenacetin; N-Hydroxylated Phenacetin Glucuronide; R-6-Hydroxywarfarin; R-6-Hydroxywarfarin Glucuronate; R-7-Hydroxywarfarin; R-7-Hydroxy Warfarin Glucuronate; R-8-Hydroxywarfarin; R-8-Hydroxywarfarin Glucuronate; S-4-Hydroxywarfarin; S-4-Hydroxywarfarin Glucuronate; S-6-Hydroxywarfarin; S-6-Hydroxywarfarin Glucuronate; Acetate; N-Acetyl-5-Aminosalicylic Acid; Acetyl 4-Aminobenzoylglycine; Acetyl 4-Aminobenzoylglycine Glucuronide; Acetaldehyde; N-acetyl-D-glucosamine; N-Acetylisoniazid; acetaminophen/ paracetamol; Acetaminophen Glucuronide; Acetaminophen glucuronide; Adenosine; Adenosylcobalamin; 2-Oxoglutarate; D-alanine; L-alanine; L-alanyl-L-aspartate; L-alanyl-L-glutamine; L-alanyl-L-glutamate; L-alanylglycine; L-alanyl-L-histidine; L-alanyl-L-leucine; L-alanyl-L-threonine; Allantoin; 4-Hydroxyalprazolam; 4-Hydroxyalprazolam Glucuronide; Alpha-Hydroxyalprazolam; Alpha-Hydroxyalprazolam Glucuronide; Desmethylalfentanil (AM14); Desmethylalfentanil Glucuronide (AM14 Glucuronide); AM1c (cyclosporine); AM1c-glucuronide (cyclosporine); N-(4-Hydroxyphenyl)Propanamide (AM5); N-(4-Hydroxyphenyl)Propanamide Glucuronide (AM5 Glucuronide); Desmethylnoralfentanil (AM6); Desmethylnoralfentanil Glucuronide (AM6 Glucuronide); Amiodarone; Carboxylamiodarone (M12); Carboxylamiodarone Glucuronide (M19); Amiodarone Glucuronide (M16); 4-Aminobenzoylglycine; 4-Aminobenzoylglycine Glucuronide; Oxidation Product Of M3 M6; Amantadine M6 Glucuronide; 7-Amino Nitrozepam; L-arabinose; Arbutin; L-arginine; L-asparagine; arsenite; arsenate; L-aspartate; atorvastatin-acid; atorvastatin-acyl-glucuronide / G2; atorvastatin-ether-glucuronide -G1; atorvastatin-lactone; atorvastatin-lactone-ether-glucuronide / G3; (Bis-(P-Hydroxyphenyl)-Pyridyl-2-Methane; Bis-(P-Hydroxy-Phenyl)-Pyridyl-2-Methane Glucuronide; BILR 355; BILR M10; BILR M12; BILR M14; BILR M15.

Boundary reactions, extracellular space, both ways: BILR M16; BILR M7; Bosentan; Bosentan Glucuronide; Biotin; butanesulfonate; benzoate; Benzoic Acid Glucuronide; Benzamide; calcium(2+); S-carboxy ibuprofen; S-carboxy ibuprofen glucuronide; Cob(I)alamin; Cob(II)alamin; Carbamazepine; Carbamazepine Glucuronide; Cadmium; CD6168; CD6168 Glucuronide; cellobiose; L-cysteinylglycine; Chloramphenicol; Chloramphenicol 3-Glucuronide; Choline; Cholate; Citrate; Chloride; Celecoxib; Carboxycelecoxib; Carboxycelecoxib Glucuronide; Celecoxib Glucuronide; Clopidogrel Carboxylic Acid; Clopidogrel Acyl-Beta-D-Glucuronide; Carbon dioxide; Co2+; L-Carnitine; cerivastatin-M1; cerivastatin-M23; cytosine; crotonobetaine; Cu2+; cerivastatin-M1-glucuronide; cerivastatin-M23-glucuronide; Cyanate; Cytidine; Clonazepam; Deaminated Amiodarone (M5); Deaminated Amiodarone Glucuronide (M14); 2-deoxyadenosine; Diclofenac; Diclofenac Acyl Glucuronide; deoxycholic acid; Deoxycytidine; Di-N-Desethylamiodarone (DDEA); Di-N-Desethylamiodarone Glucuronide Conjugate (DDEA_Glc); Desmethylastemizole; Desmethylastemozole Glucuronide; Gemcitabine; 2,2-Difluorodeoxyuridine; glycochenodeoxycholate; Deoxyguanosine; 5,6-Dihydro-5-fluorouracil; 2,3-dihydroxicinnamic acid; 3-(2,3-Dihydroxyphenyl)propanoate; Digoxin; Digoxin 16-Glucuronide; Deoxyinosine; Deleobuvir; Deleobuvir Glucuronide; Dimethylamine; Dimethyl sulfide; Dimethyl sulfoxide; 5-O-Desmethyl Donepezil; 6-O-Desmethyldonepezil; Donepezil Metabolite M11; Donepezil Metabolite M12; Donepezil Metabolite M13; Donepezil Metabolite M14; Donepezil Metabolite M9; Etravarine Dihydroxylated (M4, M5, M6); Etravarine Dihydroxylated Glucuronide; Dihydroxyvoriconazole; Dihydroxyvoriconazole Glucuronide; Dopamine; 2-deoxy-D-ribose; Deoxyuridine; Dextrorphan; Dextrorphan O-Glucuronide; Efavirenz; Efavirenz Glucuronide; Eltrombopag; Eltrombopag Glucuronide (M2); Eltrombopag M3 (Glucuronide Conjugate); Eltrombopag M4 (Glucuronide Conjugate); Estradiol c; 17beta-estradiol 3-glucosiduronic acid; Estriol c; 16-Glucuronide-estriol; Estrone cytosol; estrone 3-glucosiduronic acid; Ethanolamine; ethanesulfonate; Ethanol; Ezetimibe; Ezetimibe Glucuronide; formaldehyde; 5-Fluorocytosine; Fe2+; Fe3+; Ferrichrome; Folate; Formate; D-Fructose; D-Fructuronate; L-Fucose 1-phosphate; Fumarate; fluvastatin; fluvstatin-glucuronide; des-isopropyl-dihydro-fluvastatin-tetranor; des-isopropyl-dihydro-fluvastatin-tetranor-glucuronide; D-Glucose 6-phosphate; D-Galactose; D-Galactarate; D-Galactonate; galactitol; D-Galacturonate; D-Glucosamine; gamma-butyrobetaine; glycocholate; glucuronide-conjugate of 3-methoxy-acetaminophen; D-glucose; D-gluconate; D-glucarate(2-); D-glucuronate; L-glutamine; Galantamine; Galantamine Glucuronide; L-glutamate; Glycine; Glycyl-L-asparagine; Glycyl-L-aspartate; glycine betaine; Glycerol; Glycerol 3-phosphate; glycolate; Gly-Cys; Glycyl-L-glutamine; Glycyl-L-glutamate; Glycylleucine; Glycyl-L-methionine.

Boundary reactions, extracellular space, both ways: Glycylphenylalanine; Glycylproline; Glycyl-L-tyrosine; Gemfibrozil; Gemfibrozil 1-O-Beta-Glucuronide; Gemfibrozil M1 (4-Ring Hydroxylated Metabolite); Gemfibrozil M2 (Benzyl Alcohol Metabolite); Gemfibrozil M3 (Benzoic Acid Metabolite); M3 Glucuronide; M2 Glucuronide; M1 Glucuronide; Guanosine; glucuronide-thiomethyl-acetaminophen conjugate; proton; Hydrogen; Water; Hexadecanoate (n-C16:0); hexanesulfonate; Hg2+; L-histidine; Hesperetin; Hesperetin 3,7-Diglucuronide; Hesperetin 3-O-Glucuronide (Aglycone Of Hesperidin); Hesperetin 3-O-Sulfate; Hesperetin 3-O-Glucuronide 7-Sulfate; Hesperetin 7-O-Glucuronide (Aglycone Of Hesperidin); Hesperetin 7-O-Sulfate; Hesperetin 7-O-Glucuronide 3-Sulfate; Hypoxanthine; ibuprofen-S; ibuprofen acyl glucuronide; L-Idonate; L-isoleucine; Indomethacin; Indomethacin Glucuronide; indole-3-acetate; Indole; Inosine; Indinavir; Indanyl Glucuronide M1; Isethionic acid; Isoniazid; Isosorbide 5-Mononitrate; Isosorbide 5-Mononitrate 2-Beta-D-Glucuronide; potassium; Ketoprofen (2-(3-Benzoylphenyl)Propionic Acid); Ketoprofen Glucuronide; D-lactate; L-lactate; Lactulose; Lactose; L-leucine; Losartan-E3174/ losartan-M6; Losartan; Losartan-N1-glucuronide; Losartan-M4 (glucuronide derivative); Losartan-N2-glucuronide / Losartan-M7; L-lysine; L-malate; Maltose; Maltohexaose; maltotriose; D-Mannose; D-Mannose 6-phosphate; mannotriose (beta-1,4); Midazolam; Midazolam Glucuronide; Midazolam-Glucuronide; Melibiose; methanol; D-Methionine; L-methionine; L-methionyl-L-alanine; L-methionine-R-sulfoxide; L-Methionine Sulfoxide; magnesium; Misonidazole; Misonidazole Glucuronide; Mn2+; D-Mannitol; 3-(n-Morpholino)Propanesulfonic Acid; Menaquinone 7; Menaquinone 8; Morphine; Morphine 3-Glucuronide; Morphine 6-Glucuronide; methanesulfonate; Metronidazole; Metronidazole Beta-D-Glucuronide; Sodium; Nicotinate; Nicotinamide; Nitrosochloramphenicol; Ammonium; NMN; Nitrite; Nitrate; Nisoldipine (M5); Nisoldipine (M5) Glucuronide; Norverapamil; Norverapamil Glucuronide; Nitrazepam, Benzalin, Neozepam; O2; octadecanoate (n-C18:0); O-Desmethylepigalantamine; O-Desmethylepigalantamine Glucuronide; O-Desmethylgalantamine; O-Desmethylgalantamine Glucuronide; Etravarine Monohydroxylated (M1, M2, M3); Etravarine Monohydroxylated Glucuronide (M7); P-Hydroxyphenobarbital; Phenobarbital O-Glucuronide; Ornithine; oxalate(2-); phenylacetate; Lead; p-Cresol; L-phenylalanine; Protoheme; p-hydroxyphenylpropionic acid; 3-(3-Hydroxyphenyl)Propionate Glucuronide; Phenacetin Glucuronide; hydrogenphosphate; Pimelate; (R)-Pantothenate; Propionate; Diphosphate; Phenylpropanoate; L-proline; Probenecid; Probenecid Acyl Beta-D-Glucuronide; Prontosil; Prontosil Glucuronide; Propranolol; Propranolol Glucuronide; Paroxetine Mi; Paroxetine Mii; Paroxetine Mii Glucuronide; Paroxetine Mi Glucuronide; Putrescine; pitavastatin; pitavastatin-glucuronide; pravastatin; pravastatin glucuronide; Pyridoxamine; Pyridoxal; Pyridoxine; R406; Lactam N-Glucuronide Of R406; R529.

Boundary reactions, extracellular space, both ways: Glucuronide R529; R788 (Fostamatinib); Regorafenib; regorafenib-N-ß-glucuronide; Repaglinide; Repaglinide Acyl-Beta-D-Glucuronide; D-ribose; Riboflavin; L-Rhamnose; SKF 104557 (N-Despropyl Ropinirole); SKF 104557 Carbamyl Glucuronide; SKF 96990; SKF 96990 Glucuronide; Hydroxy Ropinirole; SKF 89124 Glucuronide; rosuvastatin; rosuvastatin-glucuronide; Salicin; Sb-611855 (Intermediate Of M3); Sb_Y (Intermediate Of M4); D-glucitol; SCH 488128; SCH 57871; SCH 57871 Glucuronide; selenate; selenite; D-serine; L-serine; Nw 1689 (N-Dealkylated Safinamide); Nw 1689 Acyl Glucuronide; Sulfathiazole; Sulfathiazole Glucuronide; Siroheme; simvastatin-acyl-glucuronide; 2-Sulfamoylacetylphenol; 2-Sulfamoylacetylphenol Glucuronide; simvastatin dihydroxy acid form; SN-38; SN38 glucuronide; sulfate; Spermidine; Sulfinpyrazone; Sulfinpyrazone Glucuronide; Sulfinpyrazone Sulfone; Sulfinpyrazone Sulfone Glucuronide; Sitagliptin; Sitagliptin M3 (Ether Glucuronide Conjugate Of A Hydroxylated Derivative); Sitagliptin M4 (N-Carbomyl Glucuronide Conjugate); Stachyose; Succinate; Sucrose; sulfoacetate; D-Tagaturonate; N-(2-Methyl-3-Chlorophenyl)-Anthranilic Acid; Taurine; taurocholate; taurochenodeoxycholate; Taurodeoxycholic acid; Troglitazone; Troglitazone Glucuronide; 5,6,7,8-Tetrahydrofolate; Thiamin; L-threonine; thiomethyl-sulphoxide-conjugate-acetaminophen; Thymidine; Tolfenamic Acid; Tolfenamic Acid 1A; Tolfenamic Acid 1B; Tolfenamic Acid 1X; Tolfenamic Acid 2; Tolfenamic Acid 2A; Tolfenamic Acid 3; Tolfenamic Acid 4; N-(2-Hydroxymethyl-3-Chlorophenyl)-Anthranilic Acid; N-(2-Hydroxymethyl-3-Chloro-4-Hydroxyphenyl)-Anthranilic Acid; N-(2-Formyl-3-Chlorophenyl) Anthranilic Acid; N-(2-Methyl-3- Chloro-4-Hydroxyphenyl)-Anthranilic Acid; Tolfenamic Acid M4A; N-(2-Methyl-3-Chloro-5-Hydroxyphenyl)-Anthranilic Acid; Tolfenamic Acid M5A; Tolfenamic Acid M5B; N-(2-Carboxy-3-Chlorophenyl)-Anthranilic Acid; N-(2-Methyl-3-Chloro-4-Metoxyphenyl)-Anthranilic Acid; Telmisartan; Telmisartan Glucuronide; trimethylamine; thiomethyl-conjugate-acetaminophen; Trimethylamine N-oxide; Tolcapone; Tolcapone N-Acetyl Amino Metabolite; Tolcapone N-Acetyl Amino Glucuronide; Tolcapone Amine Derivative; Tolcapone Amine Glucuronide; Tolcapone 3-Beta-D-Glucuronide; Tempol 1-O-Glucuronide And 4-O-Glucoside; Tempol 4-O-Glucoside; Tempol 4-O-Glucuronide; Tempol Hydroxylamine; Trehalose; L-tryptophan; thiomethyl-sulphoxide-acetaminophen-glucuronide; thiosulfate(2-); tetradecanoate (n-C14:0); L-tyrosine; uracil; Uridine; L-valine; Xanthine; xanthosine; aldehydo-D-xylose; Zinc.